Oxidative Phosphorylation in Vibrio campbellii ATCC BAA-1116
Subsystem of KBase model GCF_000017705.1, a genome-scale metabolic model of Vibrio campbellii ATCC BAA-1116. It holds 15 reactions and 33 genes.
The model file names no subsystems; reactions are grouped by the subsystem or pathway that their identifiers have in BiGG, VMH, KEGG or MetaCyc, so a group may be only a fragment of its pathway.

1. hydrogenase (ubiquinone-8: 2 protons), EC 1.18.99.1
   2 H+ [cytosol] + H2 [cytosol] + Ubiquinone-8 [cytosol] => 2 H+ [extracellular space] + Ubiquinol-8 [cytosol]
   Genes: VIBHAR_RS07540

2. succinate dehyrdogenase
   FADH2 + Ubiquinone-8 => FAD + H+ + Ubiquinol-8  (cytosol)
   Genes: (VIBHAR_RS00640 and VIBHAR_RS06410 and VIBHAR_RS00635 and VIBHAR_RS06405) or VIBHAR_RS06395 or VIBHAR_RS06400

3. NAD(P) transhydrogenase, EC 1.6.1.1
   NADH [cytosol] + NADP [cytosol] + 2 H+ [extracellular space] <=> NAD [cytosol] + NADPH [cytosol] + 2 H+ [cytosol]
   Genes: (VIBHAR_RS21770 and VIBHAR_RS21765) or VIBHAR_RS01240

4. Trimethylamine N-oxide reductase (demethylmenaquinol 8)
   H+ [cytosol] + (CH3)3NO [cytosol] + 2-Demethylmenaquinol 8 [extracellular space] <=> H2O [cytosol] + (CH3)3N [cytosol] + 2-Demethylmenaquinone 8 [extracellular space]
   Genes: (VIBHAR_RS08720 and VIBHAR_RS20555) or (VIBHAR_RS26410 and VIBHAR_RS20550)

5. Trimethylamine N-oxide reductase (menaquinol 8)
   H+ + (CH3)3NO + Menaquinol 8 <=> H2O + (CH3)3N + Menaquinone 8  (cytosol)
   Genes: VIBHAR_RS11770 and VIBHAR_RS11775 and VIBHAR_RS11765

6. Trimethylamine N-oxide reductase (demethylmenaquinol 8)
   H+ + (CH3)3NO + 2-Demethylmenaquinol 8 <=> H2O + (CH3)3N + 2-Demethylmenaquinone 8  (cytosol)
   Genes: VIBHAR_RS11770 and VIBHAR_RS11775 and VIBHAR_RS11765

7. Trimethylamine N-oxide reductase (menaquinol 8)
   H+ [cytosol] + (CH3)3NO [cytosol] + Menaquinol 8 [extracellular space] <=> H2O [cytosol] + (CH3)3N [cytosol] + Menaquinone 8 [extracellular space]
   Genes: (VIBHAR_RS08720 and VIBHAR_RS20555) or (VIBHAR_RS26410 and VIBHAR_RS20550)

8. quinone reductase, EC 1.6.5.2, 1.6.5.3
   NADH + H+ + 2-Demethylmenaquinone 8 => NAD + 2-Demethylmenaquinol 8  (cytosol)
   Genes: VIBHAR_RS19345 and VIBHAR_RS07175 and VIBHAR_RS13030

9. Dimethyl sulfoxide reductase (Demethylmenaquinol 8)
   DMSO + 2-Demethylmenaquinol 8 <=> H2O + Methyl sulfide + 2-Demethylmenaquinone 8  (cytosol)
   Genes: VIBHAR_RS11765 and VIBHAR_RS11775 and VIBHAR_RS11770

10. Dimethyl sulfoxide reductase (Menaquinol 8)
   DMSO + Menaquinol 8 <=> H2O + Methyl sulfide + Menaquinone 8  (cytosol)
   Genes: VIBHAR_RS11765 and VIBHAR_RS11775 and VIBHAR_RS11770

11. NADH dehydrogenase (menaquinone-8 & 0 protons), EC 1.6.5.3
   NADH + H+ + Menaquinone 8 => NAD + Menaquinol 8  (cytosol)
   Genes: VIBHAR_RS19345 and VIBHAR_RS07175 and VIBHAR_RS13030

12. Nitrate reductase (Menaquinol-8)
   2 H+ [cytosol] + Nitrate [cytosol] + Menaquinol 8 [cytosol] <=> H2O [cytosol] + 2 H+ [extracellular space] + Nitrite [cytosol] + Menaquinone 8 [cytosol]
   Genes: VIBHAR_RS21115 or VIBHAR_RS21070 or VIBHAR_RS20245

13. glycerol-3-phosphate dehydrogenase (menaquinone-8), EC 1.1.99.5
   Glycerol-3-phosphate + Menaquinone 8 => Glycerone-phosphate + Menaquinol 8  (cytosol)
   Genes: VIBHAR_RS15495

14. cytochrome oxidase bd (menaquinol-8: 2 protons)
   0.5 O2 [cytosol] + 2 H+ [cytosol] + Menaquinol 8 [cytosol] => H2O [cytosol] + 2 H+ [extracellular space] + Menaquinone 8 [cytosol]
   Genes: VIBHAR_RS04190 or VIBHAR_RS20705 or VIBHAR_RS07540 or VIBHAR_RS04185 or VIBHAR_RS20715 or VIBHAR_RS07545 or VIBHAR_RS06395 or VIBHAR_RS20720 or VIBHAR_RS20710

15. Nitrate reductase (Ubiquinol-8), EC 1.7.99.4
   2 H+ [cytosol] + Nitrate [cytosol] + Ubiquinol-8 [cytosol] => H2O [cytosol] + 2 H+ [extracellular space] + Nitrite [cytosol] + Ubiquinone-8 [cytosol]
   Genes: VIBHAR_RS21070 or VIBHAR_RS20245 or (VIBHAR_RS20240 and VIBHAR_RS20235)